A KEGG organism pathway
Organism: Pseudomonas putida HB3267 (Prokaryotes > Bacteria > other Gammaproteobacteria > Pseudomonas)
The steps and any description are KEGG's general ones. This genome's genes are matched to them by orthology.

Reaction sequence 1
(1) D-Glucose 1-phosphate => dTDP-glucose. dTTP + D-Glucose 1-phosphate <=> Diphosphate + dTDP-glucose (R02328, EC 2.7.7.24). Catalysed by glucose-1-phosphate thymidylyltransferase: B479_07005.
(2) dTDP-glucose => dTDP-4-oxo-6-deoxy-D-glucose. dTDP-glucose <=> dTDP-4-oxo-6-deoxy-D-glucose + H2O (R06513, EC 4.2.1.46). Catalysed by dTDP-glucose 4,6-dehydratase: B479_06995.
(3) dTDP-4-oxo-6-deoxy-D-glucose <=> dTDP-4-dehydro-beta-L-rhamnose (R06514, EC 5.1.3.13). Catalysed by dTDP-4-dehydrorhamnose 3,5-epimerase: B479_01760, B479_06990.
(4) dTDP-4-dehydro-beta-L-rhamnose => dTDP-L-rhamnose. dTDP-L-rhamnose + NADP+ <=> dTDP-4-dehydro-beta-L-rhamnose + NADPH + H+ (R02777, EC 1.1.1.133). Catalysed by dTDP-4-dehydrorhamnose reductase: B479_07000, B479_02990.

Name of this pathway: Polyketide sugar unit biosynthesis - Pseudomonas putida HB3267
KEGG pathway ppuh00523
Class: Metabolism > Metabolism of terpenoids and polyketides

Modules complete in this genome
  dTDP-L-Rha biosynthesis, Glc-1P => dTDP-L-Rha (M00793)
